Unassigned in Faecalibacterium prausnitzii M21/2
Subsystem of Faecalibacterium prausnitzii M21/2 (Venkateshwaran-32/microbiome_butyrate_production_research-), a genome-scale metabolic model of Faecalibacterium prausnitzii M21/2. It holds 4 reactions and 6 genes.

- H+ + Oxaloacetate → CO2 + pyruvate in the cytoplasm. Oxaloacetate Decarboxylase (EC 1.1.1.38, 1.1.1.40, 4.1.1.-, 4.1.1.3), encoded by g.1374.peg.1982 or g.1374.peg.2536 or g.1374.peg.114.
- ATP + D-glycerate → 3-Phospho-D-glycerate + ADP + H+ in the cytoplasm. ATP:(R)-Glycerate 3-Phosphotransferase Ec:2.7.1.31, encoded by g.1374.peg.2012 or g.1374.peg.2774.
- Isocitrate + NADP+ ⇌ oxalatosuccinate(3-) + H+ + NADPH in the cytoplasm. Isocitrate:NADP+ Oxidoreductase (Decarboxylating) Ec:1.1.1.42, encoded by g.1374.peg.1889.
- oxalatosuccinate(3-) + H+ → 2-Oxoglutarate + CO2 in the cytoplasm. Oxalosuccinate:NADP+ Oxidoreductase (Decarboxylating) Ec:1.1.1.42, encoded by g.1374.peg.1889.